One subsystem of iCTH775 (maranasgroup/iCTH669), a genome-scale metabolic model of an organism or community that the file does not name: 8 reactions and 7 genes.
The model file names no subsystems; reactions are grouped by the subsystem or pathway that their identifiers have in BiGG, VMH, KEGG or MetaCyc, so a group may be only a fragment of its pathway.

reaction | equation | compartment | EC | gene rule | PMID
Pyruvate formate lyase | CoA_c + Pyruvate_c → Acetyl CoA c + Formate_c | cytosol | 2.3.1.54 | (CLO1313_RS08685_CDS_1 [CLO1313_RS08685] and CLO1313_RS08680_CDS_1 [CLO1313_RS08680]) or CLO1313_RS09160_CDS_1 [CLO1313_RS09160] | -
Acetaldehyde dehydrogenase (acetylating), NADH-using | Acetyl CoA c + H plus c + NADH_c → Acetaldehyde_c + CoA_c + NAD_c | cytosol | 1.2.1.10 | GenBank_iron__containing_alcohol_dehydrogenase | -
Alcohol dehydrogenase (ethanol), NADH-using | Acetaldehyde_c + H plus c + NADH_c → Ethanol_c + NAD_c | cytosol | 1.1.1.1, 1.1.1.71 | GenBank_iron__containing_alcohol_dehydrogenase | -
Phosphotransacetylase | Acetyl CoA c + Phosphate_c ⇌ Acetylphosphate_c + CoA_c | cytosol | 2.3.1.8 | CLO1313_RS06030_CDS_1 [CLO1313_RS06030] | -
Acetate kinase | Acetylphosphate_c + ADP_c → Acetate_c + ATP_c | cytosol | 2.7.2.1, 2.7.2.15 | GenBank_acetate_kinase | -
Acetyl-CoA synthetase | Acetate_c + ATP_c + CoA_c → Acetyl CoA c + AMP_c + H plus c + PPi_c | cytosol | 6.2.1.1 | GenBank_AMP__dependent_synthetase_and_ligase | -
acetyl adenylate:CoA acetyltransferase | Acetyl CoA c + AMP_c + H plus c → CoA_c + Acetyl adenylate c | cytosol | 6.2.1.1 | GenBank_AMP__dependent_synthetase_and_ligase | - Closed in the default model.
ATP:acetate adenylyltransferase | Acetyl adenylate c + PPi_c → Acetate_c + ATP_c | cytosol | 6.2.1.1 | GenBank_AMP__dependent_synthetase_and_ligase | - Closed in the default model.

Subsystem: Pyruvate metabolism